Path2Models BMID000000140584: Reactions with no subsystem (part 7 of 27)
Organism: Clostridium botulinum BKT015925
572 reactions and 12364 genes.

reaction | equation | compartment | EC | gene rule | PMID
MNXR64085_i | H(+) + a cis,cis-delta11,29-3-oxo-C48:2-[acp] + NADPH <-> a cis,cis-delta11,29-3-hydroxy C48:2-[acp] + NADP(+) | intracellular | 1.1.1.100 | MetaCyc_GHKW_58_MONOMER or MetaCyc_GHKW_2156_MONOMER | -
MNXR64091_i | H(+) + a cis,cis-delta19,31-3-oxo-C50:2-[acp] + NADPH <-> a cis,cis-delta19,31-3-hydroxyC50:2-[acp] + NADP(+) | intracellular | 1.1.1.100 | MetaCyc_GHKW_58_MONOMER or MetaCyc_GHKW_2156_MONOMER | -
MNXR20965_i | H(+) + a 3-oxo-cis-Δ7-tetradecenoyl-[acp] + NADPH <-> a 3R-hydroxy cis Δ7-tetradecenoyl-[acp] + NADP(+) | intracellular | 1.1.1.100 | MetaCyc_GHKW_58_MONOMER or MetaCyc_GHKW_2156_MONOMER | -
MNXR20966_i | a 3R-hydroxy cis Δ7-tetradecenoyl-[acp] <-> a trans-Δ3-cis-Δ7-tetradecenoyl-[acp] + H2O | intracellular | 4.2.1.59 | - | -
MNXR23892_i | H(+) + a 3-oxo-cis-vaccenoyl-[acp] + NADPH <-> a (R)-3-hydroxy-cis-vaccenoyl-[acp] + NADP(+) | intracellular | 1.1.1.100 | - | -
MNXR23893_i | a (R)-3-hydroxy-cis-vaccenoyl-[acp] <-> a cis-vaccen-2-enoyl-[acp] + H2O | intracellular | 4.2.1.59 | - | -
MNXR23894_i | H(+) + a cis-vaccen-2-enoyl-[acp] + NADPH <-> a cis-vaccenoyl-[acp] + NADP(+) | intracellular | - | - | -
MNXR37890_i | H(+) + cis-vaccenate + holo-[acyl-carrier protein] <-> a cis-vaccenoyl-[acp] + H2O | intracellular | 3.1.2.14 | - | -
MNXR64031_i | H(+) + a cis,cis-delta13,25-3-oxo-C44:2-[acp] + NADPH <-> a cis,cis-delta13,25-3-hydroxyC44:2-[acp] + NADP(+) | intracellular | 1.1.1.100 | MetaCyc_GHKW_58_MONOMER or MetaCyc_GHKW_2156_MONOMER | -
MNXR64012_i | H(+) + a cis-delta19-3-oxo-C38:1-[acp] + NADPH <-> a cis-delta19-3-hydroxyC38:1-[acp] + NADP(+) | intracellular | 1.1.1.100 | - | -
MNXR64043_i | H(+) + a cis-delta21-3-oxo-C40:1-[acp] + NADPH <-> a cis-delta21-3-hydroxyC40:1-[acp] + NADP(+) | intracellular | 1.1.1.100 | - | -
MNXR23882_i | H(+) + NADPH + a 3-oxo-palmitoyl-[acp] <-> an (R)-3-hydroxypalmitoyl-[acp] + NADP(+) | intracellular | 1.1.1.100 | - | -
MNXR20008_i | H2O + a trans hexadecenoyl-[acp] <-> an (R)-3-hydroxypalmitoyl-[acp] | intracellular | 4.2.1.59 | - | -
MNXR64021_i | H(+) + a cis-delta11-3-oxo-C30:1-[acp] + NADPH <-> a cis-delta11-3-hydroxyC30:1-[acp] + NADP(+) | intracellular | 1.1.1.100 | - | -
MNXR64035_i | H(+) + a cis-delta9-3-oxo-C28:1-[acp] + NADPH <-> a cis-delta9-3-hydroxyC28:1-[acp] + NADP(+) | intracellular | 1.1.1.100 | - | -
MNXR64079_i | H(+) + a cis,cis-delta17,29-3-oxo-C48:2-[acp] + NADPH <-> a cis,cis-delta17,29-3-hydroxyC48:2-[acp] + NADP(+) | intracellular | 1.1.1.100 | MetaCyc_GHKW_58_MONOMER or MetaCyc_GHKW_2156_MONOMER | -
MNXR21506_i | H(+) + a 3-oxo-glutaryl-[acp] methyl ester + NADPH <-> a 3R-hydroxyglutaryl-[acp] methyl ester + NADP(+) | intracellular | 1.1.1.100 | - | -
MNXR21507_i | a 3R-hydroxyglutaryl-[acp] methyl ester <-> an enoylglutaryl-[acp] methyl ester + H2O | intracellular | 4.2.1.59 | - | -
MNXR21508_i | H(+) + an enoylglutaryl-[acp] methyl ester + NADPH <-> a glutaryl-[acp] methyl ester + NADP(+) | intracellular | 1.3.1.10 | - | -
MNXR37413_i | a 3-oxo-pimelyl-[acp] methyl ester + CO(2) + holo-[acyl-carrier protein] <-> a glutaryl-[acp] methyl ester + a malonyl-[acp] | intracellular | 2.3.1.41 | MetaCyc_GHKW_54_MONOMER or MetaCyc_GHKW_59_MONOMER | -
MNXR64018_i | a cis-delta19-C38:1-[acp] + a malonyl-[acp] <-> a cis-delta21-3-oxo-C40:1-[acp] + CO(2) + holo-[acyl-carrier protein] | intracellular | 2.3.1.41 | MetaCyc_GHKW_54_MONOMER or MetaCyc_GHKW_59_MONOMER | -
RXN3O-1803 | a palmitoyl-[acp] + a malonyl-[acp] <-> a 3-oxo-stearoyl-[acp] + CO(2) + holo-[acyl-carrier protein] | intracellular | - | MetaCyc_GHKW_54_MONOMER or MetaCyc_GHKW_59_MONOMER | -
MNXR63788_i | H(+) + a palmitoyl-[acp] + malonyl-CoA <-> a 3-oxo-stearoyl-[acp] + CoA + CO(2) | intracellular | 2.3.1.41 | MetaCyc_GHKW_54_MONOMER or MetaCyc_GHKW_59_MONOMER | -
(S)-3-methyl-2-oxopentanoate:NAD+ 2-oxidoreductase (CoA-methylbutanoylating) | CoA + (S)-3-methyl-2-oxovalerate + NAD(+) <-> NADH(2-) + CO(2) + 2-methylbutanoyl-CoA | intracellular | 1.2.1.-, 1.2.1.25 | - | -
MNXR36760_i | an oxidized electron-transfer flavoprotein + 2-methylbutanoyl-CoA <-> a reduced electron-transfer flavoprotein + 2-methylbut-2-enoyl-CoA | intracellular | 1.3.8.5 | - | -
MNXR20180_i | crotonoyl-CoA(4-) + a reduced electron-transfer flavoprotein <-> an oxidized electron-transfer flavoprotein + butanoyl-CoA | intracellular | 1.3.8.1 | - | -
MNXR64201_i | H2O + 2-methylbut-2-enoyl-CoA <-> 2-methyl-3-hydroxybutyryl-CoA | intracellular | 4.2.1.17 | MetaCyc_GHKW_2281_MONOMER | -
MNXR61443_i | H(+) + NADH(2-) + 2-methylacetoacetyl-CoA(4-) <-> 2-methyl-3-hydroxybutyryl-CoA + NAD(+) | intracellular | 1.1.1.178 | MetaCyc_GHKW_58_MONOMER | -
MNXR61938_i | DNA + NAD(+) + (deoxynucleotides)(m) <-> AMP + beta-nicotinamide D-ribonucleotide + (deoxynucleotides)(m) | intracellular | 6.5.1.2 | MetaCyc_GHKW_2247_MONOMER | -
MNXR22918_i | H(+) + NADH(2-) + an [apo BCAA dehydrogenase E2 protein] N6-lipoyl-L-lysine <-> an [apo BCAA dehydrogenase E2 protein] N6-dihydrolipoyl-L-lysine + NAD(+) | intracellular | 1.8.1.4 | - | -
MNXR3068_i | D-threo-isocitrate(3-) + NAD(+) <-> NADH(2-) + CO(2) + 2-oxoglutarate | intracellular | 1.1.1.286, 1.1.1.41 | MetaCyc_GHKW_1925_MONOMER | -
MNXR583_i | H(+) + NADH(2-) + 2-oxoglutarate <-> (R)-2-hydroxyglutarate + NAD(+) | intracellular | 1.1.1.- | - | -
MNXR58194_i | 3 H(+) + acetate + 2-Hydroxyglutaryl-CoA <-> 4 H(+) + acetyl-CoA(4-) + (R)-2-hydroxyglutarate | intracellular | 2.8.3.12 | - | -
MNXR63875_i | a biotinylated [BCCP dimer] + malonyl-CoA <-> a carboxylated-biotinylated [BCCP dimer] + acetyl-CoA(4-) | intracellular | 6.4.1.2 | MetaCyc_GHKW_62_MONOMER or MetaCyc_GHKW_63_MONOMER or MetaCyc_GHKW_64_MONOMER or MetaCyc_GHKW_2013_MONOMER or MetaCyc_GHKW_2013_MONOMER_100 or MetaCyc_GHKW_2013_MONOMER_101 or MetaCyc_GHKW_2013_MONOMER_102 or MetaCyc_GHKW_2013_MONOMER_103 or MetaCyc_GHKW_2013_MONOMER_104 or MetaCyc_GHKW_2013_MONOMER_105 or MetaCyc_GHKW_2013_MONOMER_106 or MetaCyc_GHKW_2013_MONOMER_107 or MetaCyc_GHKW_2013_MONOMER_108 or MetaCyc_GHKW_2013_MONOMER_109 or MetaCyc_GHKW_2013_MONOMER_110 or MetaCyc_GHKW_2013_MONOMER_111 or MetaCyc_GHKW_2013_MONOMER_112 or MetaCyc_GHKW_2013_MONOMER_113 or MetaCyc_GHKW_2013_MONOMER_114 or MetaCyc_GHKW_2013_MONOMER_115 or MetaCyc_GHKW_2013_MONOMER_116 or MetaCyc_GHKW_2013_MONOMER_117 or MetaCyc_GHKW_2013_MONOMER_118 or MetaCyc_GHKW_2013_MONOMER_119 or MetaCyc_GHKW_2013_MONOMER_120 or MetaCyc_GHKW_2013_MONOMER_121 or MetaCyc_GHKW_2013_MONOMER_122 or MetaCyc_GHKW_2013_MONOMER_123 or MetaCyc_GHKW_2013_MONOMER_124 or MetaCyc_GHKW_2013_MONOMER_125 or MetaCyc_GHKW_2013_MONOMER_126 or MetaCyc_GHKW_2013_MONOMER_127 or MetaCyc_GHKW_2013_MONOMER_128 or MetaCyc_GHKW_2013_MONOMER_129 or MetaCyc_GHKW_2013_MONOMER_130 or MetaCyc_GHKW_2013_MONOMER_131 or MetaCyc_GHKW_2013_MONOMER_132 or MetaCyc_GHKW_2013_MONOMER_133 or MetaCyc_GHKW_2013_MONOMER_134 or MetaCyc_GHKW_2013_MONOMER_135 or MetaCyc_GHKW_2013_MONOMER_136 or MetaCyc_GHKW_2013_MONOMER_137 or MetaCyc_GHKW_2013_MONOMER_138 or MetaCyc_GHKW_2013_MONOMER_139 or MetaCyc_GHKW_2013_MONOMER_140 or MetaCyc_GHKW_2013_MONOMER_141 or MetaCyc_GHKW_2013_MONOMER_142 or MetaCyc_GHKW_2013_MONOMER_143 or MetaCyc_GHKW_2013_MONOMER_144 or MetaCyc_GHKW_2013_MONOMER_145 or MetaCyc_GHKW_2013_MONOMER_146 or MetaCyc_GHKW_2013_MONOMER_147 or MetaCyc_GHKW_2013_MONOMER_148 or MetaCyc_GHKW_2013_MONOMER_149 or MetaCyc_GHKW_2013_MONOMER_150 or MetaCyc_GHKW_2013_MONOMER_151 or MetaCyc_GHKW_2013_MONOMER_152 or MetaCyc_GHKW_2013_MONOMER_153 or MetaCyc_GHKW_2013_MONOMER_154 or MetaCyc_GHKW_2013_MONOMER_155 or MetaCyc_GHKW_2013_MONOMER_156 or MetaCyc_GHKW_2013_MONOMER_157 or MetaCyc_GHKW_2013_MONOMER_158 or MetaCyc_GHKW_2013_MONOMER_159 or MetaCyc_GHKW_2013_MONOMER_160 or MetaCyc_GHKW_2013_MONOMER_161 or MetaCyc_GHKW_2013_MONOMER_162 or MetaCyc_GHKW_2013_MONOMER_163 or MetaCyc_GHKW_2013_MONOMER_164 or MetaCyc_GHKW_2013_MONOMER_165 or MetaCyc_GHKW_2013_MONOMER_166 or MetaCyc_GHKW_2013_MONOMER_167 or MetaCyc_GHKW_2013_MONOMER_168 or MetaCyc_GHKW_2013_MONOMER_169 or MetaCyc_GHKW_2013_MONOMER_170 or MetaCyc_GHKW_2013_MONOMER_171 or MetaCyc_GHKW_2013_MONOMER_172 or MetaCyc_GHKW_2013_MONOMER_173 or MetaCyc_GHKW_2013_MONOMER_174 or MetaCyc_GHKW_2013_MONOMER_175 or MetaCyc_GHKW_2013_MONOMER_176 or MetaCyc_GHKW_2013_MONOMER_177 or MetaCyc_GHKW_2013_MONOMER_178 or MetaCyc_GHKW_2013_MONOMER_179 or MetaCyc_GHKW_2013_MONOMER_180 or MetaCyc_GHKW_2013_MONOMER_181 or MetaCyc_GHKW_2013_MONOMER_182 or MetaCyc_GHKW_2013_MONOMER_183 or MetaCyc_GHKW_2013_MONOMER_184 or MetaCyc_GHKW_2013_MONOMER_185 or MetaCyc_GHKW_2013_MONOMER_186 or MetaCyc_GHKW_2013_MONOMER_187 or MetaCyc_GHKW_2013_MONOMER_188 or MetaCyc_GHKW_2013_MONOMER_189 or MetaCyc_GHKW_2013_MONOMER_190 or MetaCyc_GHKW_2013_MONOMER_191 or MetaCyc_GHKW_2013_MONOMER_192 or MetaCyc_GHKW_2013_MONOMER_193 or MetaCyc_GHKW_2013_MONOMER_194 or MetaCyc_GHKW_2013_MONOMER_195 or MetaCyc_GHKW_2013_MONOMER_196 or MetaCyc_GHKW_2013_MONOMER_197 or MetaCyc_GHKW_2013_MONOMER_198 or MetaCyc_GHKW_2013_MONOMER_199 or MetaCyc_GHKW_2013_MONOMER_200 or MetaCyc_GHKW_2013_MONOMER_201 or MetaCyc_GHKW_2013_MONOMER_202 or MetaCyc_GHKW_2013_MONOMER_203 or MetaCyc_GHKW_2013_MONOMER_204 or MetaCyc_GHKW_2013_MONOMER_205 or MetaCyc_GHKW_2013_MONOMER_206 or MetaCyc_GHKW_2013_MONOMER_207 or MetaCyc_GHKW_2013_MONOMER_208 or MetaCyc_GHKW_2013_MONOMER_209 or MetaCyc_GHKW_2013_MONOMER_210 or MetaCyc_GHKW_2013_MONOMER_211 or MetaCyc_GHKW_2013_MONOMER_212 or MetaCyc_GHKW_2013_MONOMER_213 or MetaCyc_GHKW_2013_MONOMER_214 or MetaCyc_GHKW_2013_MONOMER_215 or MetaCyc_GHKW_2013_MONOMER_216 or MetaCyc_GHKW_2013_MONOMER_217 or MetaCyc_GHKW_2013_MONOMER_218 or MetaCyc_GHKW_2013_MONOMER_219 or MetaCyc_GHKW_2013_MONOMER_220 or MetaCyc_GHKW_2013_MONOMER_221 or MetaCyc_GHKW_2013_MONOMER_222 or MetaCyc_GHKW_2013_MONOMER_223 or MetaCyc_GHKW_2013_MONOMER_224 or MetaCyc_GHKW_2013_MONOMER_225 or MetaCyc_GHKW_2013_MONOMER_226 or MetaCyc_GHKW_2013_MONOMER_227 or MetaCyc_GHKW_2013_MONOMER_228 or MetaCyc_GHKW_2013_MONOMER_229 or MetaCyc_GHKW_2013_MONOMER_230 or MetaCyc_GHKW_2013_MONOMER_231 or MetaCyc_GHKW_2013_MONOMER_232 or MetaCyc_GHKW_2013_MONOMER_233 or MetaCyc_GHKW_2013_MONOMER_234 or MetaCyc_GHKW_2013_MONOMER_235 or MetaCyc_GHKW_2013_MONOMER_236 or MetaCyc_GHKW_2013_MONOMER_237 or MetaCyc_GHKW_2013_MONOMER_238 or MetaCyc_GHKW_2013_MONOMER_239 or MetaCyc_GHKW_2013_MONOMER_240 or MetaCyc_GHKW_2013_MONOMER_241 or MetaCyc_GHKW_2013_MONOMER_242 or MetaCyc_GHKW_2013_MONOMER_243 or MetaCyc_GHKW_2013_MONOMER_244 or MetaCyc_GHKW_2013_MONOMER_245 or MetaCyc_GHKW_2013_MONOMER_246 or MetaCyc_GHKW_2013_MONOMER_247 or MetaCyc_GHKW_2013_MONOMER_248 or MetaCyc_GHKW_2013_MONOMER_249 or MetaCyc_GHKW_2013_MONOMER_250 or MetaCyc_GHKW_2013_MONOMER_251 or MetaCyc_GHKW_2013_MONOMER_252 or MetaCyc_GHKW_2013_MONOMER_253 or MetaCyc_GHKW_2013_MONOMER_254 or MetaCyc_GHKW_2013_MONOMER_255 or MetaCyc_GHKW_2013_MONOMER_256 or MetaCyc_GHKW_2013_MONOMER_257 or MetaCyc_GHKW_2013_MONOMER_258 or MetaCyc_GHKW_2013_MONOMER_259 or MetaCyc_GHKW_2013_MONOMER_260 or MetaCyc_GHKW_2013_MONOMER_261 or MetaCyc_GHKW_2013_MONOMER_262 or MetaCyc_GHKW_2013_MONOMER_263 or MetaCyc_GHKW_2013_MONOMER_264 or MetaCyc_GHKW_2013_MONOMER_265 or MetaCyc_GHKW_2013_MONOMER_266 or MetaCyc_GHKW_2013_MONOMER_267 or MetaCyc_GHKW_2013_MONOMER_268 or MetaCyc_GHKW_2013_MONOMER_269 or MetaCyc_GHKW_2013_MONOMER_270 or MetaCyc_GHKW_2013_MONOMER_271 or MetaCyc_GHKW_2013_MONOMER_272 or MetaCyc_GHKW_2013_MONOMER_273 or MetaCyc_GHKW_2013_MONOMER_274 or MetaCyc_GHKW_2013_MONOMER_275 or MetaCyc_GHKW_2013_MONOMER_276 or MetaCyc_GHKW_2013_MONOMER_277 or MetaCyc_GHKW_2013_MONOMER_278 or MetaCyc_GHKW_2013_MONOMER_279 or MetaCyc_GHKW_2013_MONOMER_280 or MetaCyc_GHKW_2013_MONOMER_281 or MetaCyc_GHKW_2013_MONOMER_282 or MetaCyc_GHKW_2013_MONOMER_283 or MetaCyc_GHKW_2013_MONOMER_284 or MetaCyc_GHKW_2013_MONOMER_285 or MetaCyc_GHKW_2013_MONOMER_286 or MetaCyc_GHKW_2013_MONOMER_287 or MetaCyc_GHKW_2013_MONOMER_288 or MetaCyc_GHKW_2013_MONOMER_289 or MetaCyc_GHKW_2013_MONOMER_290 or MetaCyc_GHKW_2013_MONOMER_291 or MetaCyc_GHKW_2013_MONOMER_292 or MetaCyc_GHKW_2013_MONOMER_293 or MetaCyc_GHKW_2013_MONOMER_294 or MetaCyc_GHKW_2013_MONOMER_295 or MetaCyc_GHKW_2013_MONOMER_296 or MetaCyc_GHKW_2013_MONOMER_297 or MetaCyc_GHKW_2013_MONOMER_298 or MetaCyc_GHKW_2013_MONOMER_299 or MetaCyc_GHKW_2013_MONOMER_300 or MetaCyc_GHKW_2013_MONOMER_301 or MetaCyc_GHKW_2013_MONOMER_302 or MetaCyc_GHKW_2013_MONOMER_303 or MetaCyc_GHKW_2013_MONOMER_304 or MetaCyc_GHKW_2013_MONOMER_305 or MetaCyc_GHKW_2013_MONOMER_306 or MetaCyc_GHKW_2013_MONOMER_307 or MetaCyc_GHKW_2013_MONOMER_308 or MetaCyc_GHKW_2013_MONOMER_309 or MetaCyc_GHKW_2013_MONOMER_310 or MetaCyc_GHKW_2013_MONOMER_311 or MetaCyc_GHKW_2013_MONOMER_312 or MetaCyc_GHKW_2013_MONOMER_313 or MetaCyc_GHKW_2013_MONOMER_314 or MetaCyc_GHKW_2013_MONOMER_315 or MetaCyc_GHKW_2013_MONOMER_316 or MetaCyc_GHKW_2013_MONOMER_317 or MetaCyc_GHKW_2013_MONOMER_318 or MetaCyc_GHKW_2013_MONOMER_319 or MetaCyc_GHKW_2013_MONOMER_320 or MetaCyc_GHKW_2013_MONOMER_321 or MetaCyc_GHKW_2013_MONOMER_322 or MetaCyc_GHKW_2013_MONOMER_323 or MetaCyc_GHKW_2013_MONOMER_324 or MetaCyc_GHKW_2013_MONOMER_325 or MetaCyc_GHKW_2013_MONOMER_326 or MetaCyc_GHKW_2013_MONOMER_327 or MetaCyc_GHKW_2013_MONOMER_328 or MetaCyc_GHKW_2013_MONOMER_329 or MetaCyc_GHKW_2013_MONOMER_330 or MetaCyc_GHKW_2013_MONOMER_331 or MetaCyc_GHKW_2013_MONOMER_332 or MetaCyc_GHKW_2013_MONOMER_333 or MetaCyc_GHKW_2013_MONOMER_334 or MetaCyc_GHKW_2013_MONOMER_335 or MetaCyc_GHKW_2013_MONOMER_336 or MetaCyc_GHKW_2013_MONOMER_337 or MetaCyc_GHKW_2013_MONOMER_338 or MetaCyc_GHKW_2013_MONOMER_339 or MetaCyc_GHKW_2013_MONOMER_340 or MetaCyc_GHKW_2013_MONOMER_341 or MetaCyc_GHKW_2013_MONOMER_342 or MetaCyc_GHKW_2013_MONOMER_343 or MetaCyc_GHKW_2013_MONOMER_344 or MetaCyc_GHKW_2013_MONOMER_345 or MetaCyc_GHKW_2013_MONOMER_346 or MetaCyc_GHKW_2013_MONOMER_347 or MetaCyc_GHKW_2013_MONOMER_348 or MetaCyc_GHKW_2013_MONOMER_349 or MetaCyc_GHKW_2013_MONOMER_350 or MetaCyc_GHKW_2013_MONOMER_351 or MetaCyc_GHKW_2013_MONOMER_352 or MetaCyc_GHKW_2013_MONOMER_353 or MetaCyc_GHKW_2013_MONOMER_354 or MetaCyc_GHKW_2013_MONOMER_355 or MetaCyc_GHKW_2013_MONOMER_356 or MetaCyc_GHKW_2013_MONOMER_357 or MetaCyc_GHKW_2013_MONOMER_358 or MetaCyc_GHKW_2013_MONOMER_359 or MetaCyc_GHKW_2013_MONOMER_360 or MetaCyc_GHKW_2013_MONOMER_361 or MetaCyc_GHKW_2013_MONOMER_362 or MetaCyc_GHKW_2013_MONOMER_363 or MetaCyc_GHKW_2013_MONOMER_364 or MetaCyc_GHKW_2013_MONOMER_365 or MetaCyc_GHKW_2013_MONOMER_366 or MetaCyc_GHKW_2013_MONOMER_367 or MetaCyc_GHKW_2013_MONOMER_368 or MetaCyc_GHKW_2013_MONOMER_369 or MetaCyc_GHKW_2013_MONOMER_370 or MetaCyc_GHKW_2013_MONOMER_371 or MetaCyc_GHKW_2013_MONOMER_372 or MetaCyc_GHKW_2013_MONOMER_373 or MetaCyc_GHKW_2013_MONOMER_374 or MetaCyc_GHKW_2013_MONOMER_375 or MetaCyc_GHKW_2013_MONOMER_376 or MetaCyc_GHKW_2013_MONOMER_377 or MetaCyc_GHKW_2013_MONOMER_378 or MetaCyc_GHKW_2013_MONOMER_379 or MetaCyc_GHKW_2013_MONOMER_380 or MetaCyc_GHKW_2013_MONOMER_381 or MetaCyc_GHKW_2013_MONOMER_382 or MetaCyc_GHKW_2013_MONOMER_383 or MetaCyc_GHKW_2013_MONOMER_384 or MetaCyc_GHKW_2013_MONOMER_385 or MetaCyc_GHKW_2013_MONOMER_386 or MetaCyc_GHKW_2013_MONOMER_387 or MetaCyc_GHKW_2013_MONOMER_388 or MetaCyc_GHKW_2013_MONOMER_389 or MetaCyc_GHKW_2013_MONOMER_390 or MetaCyc_GHKW_2013_MONOMER_391 or MetaCyc_GHKW_2013_MONOMER_392 or MetaCyc_GHKW_2013_MONOMER_393 or MetaCyc_GHKW_2013_MONOMER_394 or MetaCyc_GHKW_2013_MONOMER_395 or MetaCyc_GHKW_2013_MONOMER_396 or MetaCyc_GHKW_2013_MONOMER_397 or MetaCyc_GHKW_2013_MONOMER_398 or MetaCyc_GHKW_2013_MONOMER_399 or MetaCyc_GHKW_2013_MONOMER_400 or MetaCyc_GHKW_2013_MONOMER_401 or MetaCyc_GHKW_2013_MONOMER_402 or MetaCyc_GHKW_2013_MONOMER_403 or MetaCyc_GHKW_2013_MONOMER_404 or MetaCyc_GHKW_2013_MONOMER_405 or MetaCyc_GHKW_2013_MONOMER_406 or MetaCyc_GHKW_2013_MONOMER_407 or MetaCyc_GHKW_2013_MONOMER_408 or MetaCyc_GHKW_2013_MONOMER_409 or MetaCyc_GHKW_2013_MONOMER_410 or MetaCyc_GHKW_2013_MONOMER_411 or MetaCyc_GHKW_2013_MONOMER_412 or MetaCyc_GHKW_2013_MONOMER_413 or MetaCyc_GHKW_2013_MONOMER_414 or MetaCyc_GHKW_2013_MONOMER_415 or MetaCyc_GHKW_2013_MONOMER_416 or MetaCyc_GHKW_2013_MONOMER_417 or MetaCyc_GHKW_2013_MONOMER_418 or MetaCyc_GHKW_2013_MONOMER_419 or MetaCyc_GHKW_2013_MONOMER_420 or MetaCyc_GHKW_2013_MONOMER_421 or MetaCyc_GHKW_2013_MONOMER_422 or MetaCyc_GHKW_2013_MONOMER_423 or MetaCyc_GHKW_2013_MONOMER_424 or MetaCyc_GHKW_2013_MONOMER_425 or MetaCyc_GHKW_2013_MONOMER_426 or MetaCyc_GHKW_2013_MONOMER_427 or MetaCyc_GHKW_2013_MONOMER_428 or MetaCyc_GHKW_2013_MONOMER_429 or MetaCyc_GHKW_2013_MONOMER_430 or MetaCyc_GHKW_2013_MONOMER_431 or MetaCyc_GHKW_2013_MONOMER_432 or MetaCyc_GHKW_2013_MONOMER_433 or MetaCyc_GHKW_2013_MONOMER_434 or MetaCyc_GHKW_2013_MONOMER_435 or MetaCyc_GHKW_2013_MONOMER_436 or MetaCyc_GHKW_2013_MONOMER_437 or MetaCyc_GHKW_2013_MONOMER_438 or MetaCyc_GHKW_2013_MONOMER_439 or MetaCyc_GHKW_2013_MONOMER_440 or MetaCyc_GHKW_2013_MONOMER_441 or MetaCyc_GHKW_2013_MONOMER_442 or MetaCyc_GHKW_2013_MONOMER_443 or MetaCyc_GHKW_2013_MONOMER_444 or MetaCyc_GHKW_2013_MONOMER_445 or MetaCyc_GHKW_2013_MONOMER_446 or MetaCyc_GHKW_2013_MONOMER_447 or MetaCyc_GHKW_2013_MONOMER_448 or MetaCyc_GHKW_2013_MONOMER_449 or MetaCyc_GHKW_2013_MONOMER_450 or MetaCyc_GHKW_2013_MONOMER_451 or MetaCyc_GHKW_2013_MONOMER_452 or MetaCyc_GHKW_2013_MONOMER_453 or MetaCyc_GHKW_2013_MONOMER_454 or MetaCyc_GHKW_2013_MONOMER_455 or MetaCyc_GHKW_2013_MONOMER_456 or MetaCyc_GHKW_2013_MONOMER_457 or MetaCyc_GHKW_2013_MONOMER_458 or MetaCyc_GHKW_2013_MONOMER_459 or MetaCyc_GHKW_2013_MONOMER_460 or MetaCyc_GHKW_2013_MONOMER_461 or MetaCyc_GHKW_2013_MONOMER_462 or MetaCyc_GHKW_2013_MONOMER_463 or MetaCyc_GHKW_2013_MONOMER_464 or MetaCyc_GHKW_2013_MONOMER_465 or MetaCyc_GHKW_2013_MONOMER_466 or MetaCyc_GHKW_2013_MONOMER_467 or MetaCyc_GHKW_2013_MONOMER_468 or MetaCyc_GHKW_2013_MONOMER_469 or MetaCyc_GHKW_2013_MONOMER_470 or MetaCyc_GHKW_2013_MONOMER_471 or MetaCyc_GHKW_2013_MONOMER_472 or MetaCyc_GHKW_2013_MONOMER_473 or MetaCyc_GHKW_2013_MONOMER_474 or MetaCyc_GHKW_2013_MONOMER_475 or MetaCyc_GHKW_2013_MONOMER_476 or MetaCyc_GHKW_2013_MONOMER_477 or MetaCyc_GHKW_2013_MONOMER_478 or MetaCyc_GHKW_2013_MONOMER_479 or MetaCyc_GHKW_2013_MONOMER_480 or MetaCyc_GHKW_2013_MONOMER_481 or MetaCyc_GHKW_2013_MONOMER_482 or MetaCyc_GHKW_2013_MONOMER_483 or MetaCyc_GHKW_2013_MONOMER_484 or MetaCyc_GHKW_2013_MONOMER_485 or MetaCyc_GHKW_2013_MONOMER_486 or MetaCyc_GHKW_2013_MONOMER_487 or MetaCyc_GHKW_2013_MONOMER_488 or MetaCyc_GHKW_2013_MONOMER_489 or MetaCyc_GHKW_2013_MONOMER_490 or MetaCyc_GHKW_2013_MONOMER_491 or MetaCyc_GHKW_2013_MONOMER_492 or MetaCyc_GHKW_2013_MONOMER_493 or MetaCyc_GHKW_2013_MONOMER_494 or MetaCyc_GHKW_2013_MONOMER_495 or MetaCyc_GHKW_2013_MONOMER_496 or MetaCyc_GHKW_2013_MONOMER_497 or MetaCyc_GHKW_2013_MONOMER_498 or MetaCyc_GHKW_2013_MONOMER_499 or MetaCyc_GHKW_2013_MONOMER_500 or MetaCyc_GHKW_2013_MONOMER_501 or MetaCyc_GHKW_2013_MONOMER_502 or MetaCyc_GHKW_2013_MONOMER_503 or MetaCyc_GHKW_2013_MONOMER_504 or MetaCyc_GHKW_2013_MONOMER_505 or MetaCyc_GHKW_2013_MONOMER_506 or MetaCyc_GHKW_2013_MONOMER_507 or MetaCyc_GHKW_2013_MONOMER_508 or MetaCyc_GHKW_2013_MONOMER_509 or MetaCyc_GHKW_2013_MONOMER_510 or MetaCyc_GHKW_2013_MONOMER_511 or MetaCyc_GHKW_2013_MONOMER_512 or MetaCyc_GHKW_2013_MONOMER_513 or MetaCyc_GHKW_2013_MONOMER_514 or MetaCyc_GHKW_2013_MONOMER_515 or MetaCyc_GHKW_2013_MONOMER_516 or MetaCyc_GHKW_2013_MONOMER_517 or MetaCyc_GHKW_2013_MONOMER_518 or MetaCyc_GHKW_2013_MONOMER_519 or MetaCyc_GHKW_2013_MONOMER_520 or MetaCyc_GHKW_2013_MONOMER_521 or MetaCyc_GHKW_2013_MONOMER_522 or MetaCyc_GHKW_2013_MONOMER_523 or MetaCyc_GHKW_2013_MONOMER_524 or MetaCyc_GHKW_2013_MONOMER_525 or MetaCyc_GHKW_2013_MONOMER_526 or MetaCyc_GHKW_2013_MONOMER_527 or MetaCyc_GHKW_2013_MONOMER_528 or MetaCyc_GHKW_2013_MONOMER_529 or MetaCyc_GHKW_2013_MONOMER_530 or MetaCyc_GHKW_2013_MONOMER_531 or MetaCyc_GHKW_2013_MONOMER_532 or MetaCyc_GHKW_2013_MONOMER_533 or MetaCyc_GHKW_2013_MONOMER_534 or MetaCyc_GHKW_2013_MONOMER_535 or MetaCyc_GHKW_2013_MONOMER_536 or MetaCyc_GHKW_2013_MONOMER_537 or MetaCyc_GHKW_2013_MONOMER_538 or MetaCyc_GHKW_2013_MONOMER_539 or MetaCyc_GHKW_2013_MONOMER_540 or MetaCyc_GHKW_2013_MONOMER_541 or MetaCyc_GHKW_2013_MONOMER_542 or MetaCyc_GHKW_2013_MONOMER_543 or MetaCyc_GHKW_2013_MONOMER_544 or MetaCyc_GHKW_2013_MONOMER_545 or MetaCyc_GHKW_2013_MONOMER_546 or MetaCyc_GHKW_2013_MONOMER_547 or MetaCyc_GHKW_2013_MONOMER_548 or MetaCyc_GHKW_2013_MONOMER_549 or MetaCyc_GHKW_2013_MONOMER_550 or MetaCyc_GHKW_2013_MONOMER_551 or MetaCyc_GHKW_2013_MONOMER_552 or MetaCyc_GHKW_2013_MONOMER_553 or MetaCyc_GHKW_2013_MONOMER_554 or MetaCyc_GHKW_2013_MONOMER_555 or MetaCyc_GHKW_2013_MONOMER_556 or MetaCyc_GHKW_2013_MONOMER_557 or MetaCyc_GHKW_2013_MONOMER_558 or MetaCyc_GHKW_2013_MONOMER_559 or MetaCyc_GHKW_2013_MONOMER_560 or MetaCyc_GHKW_2013_MONOMER_561 or MetaCyc_GHKW_2013_MONOMER_562 or MetaCyc_GHKW_2013_MONOMER_563 or MetaCyc_GHKW_2013_MONOMER_564 or MetaCyc_GHKW_2013_MONOMER_565 or MetaCyc_GHKW_2013_MONOMER_566 or MetaCyc_GHKW_2013_MONOMER_567 or MetaCyc_GHKW_2013_MONOMER_568 or MetaCyc_GHKW_2013_MONOMER_569 or MetaCyc_GHKW_2013_MONOMER_570 or MetaCyc_GHKW_2013_MONOMER_571 or MetaCyc_GHKW_2013_MONOMER_572 or MetaCyc_GHKW_2013_MONOMER_573 or MetaCyc_GHKW_2013_MONOMER_574 or MetaCyc_GHKW_2013_MONOMER_575 or MetaCyc_GHKW_2013_MONOMER_576 or MetaCyc_GHKW_2013_MONOMER_577 or MetaCyc_GHKW_2013_MONOMER_578 or MetaCyc_GHKW_2013_MONOMER_579 or MetaCyc_GHKW_2013_MONOMER_580 or MetaCyc_GHKW_2013_MONOMER_581 or MetaCyc_GHKW_2013_MONOMER_582 or MetaCyc_GHKW_2013_MONOMER_583 or MetaCyc_GHKW_2013_MONOMER_584 or MetaCyc_GHKW_2013_MONOMER_585 or MetaCyc_GHKW_2013_MONOMER_586 or MetaCyc_GHKW_2013_MONOMER_587 or MetaCyc_GHKW_2013_MONOMER_588 or MetaCyc_GHKW_2013_MONOMER_589 or MetaCyc_GHKW_2013_MONOMER_590 or MetaCyc_GHKW_2013_MONOMER_591 or MetaCyc_GHKW_2013_MONOMER_592 or MetaCyc_GHKW_2013_MONOMER_593 or MetaCyc_GHKW_2013_MONOMER_594 or MetaCyc_GHKW_2013_MONOMER_595 or MetaCyc_GHKW_2013_MONOMER_596 or MetaCyc_GHKW_2013_MONOMER_597 or MetaCyc_GHKW_2013_MONOMER_598 or MetaCyc_GHKW_2013_MONOMER_599 or MetaCyc_GHKW_2013_MONOMER_600 or MetaCyc_GHKW_2013_MONOMER_601 or MetaCyc_GHKW_2013_MONOMER_602 or MetaCyc_GHKW_2013_MONOMER_603 or MetaCyc_GHKW_2013_MONOMER_604 or MetaCyc_GHKW_2013_MONOMER_605 or MetaCyc_GHKW_2013_MONOMER_606 or MetaCyc_GHKW_2013_MONOMER_607 or MetaCyc_GHKW_2013_MONOMER_608 or MetaCyc_GHKW_2013_MONOMER_609 or MetaCyc_GHKW_2013_MONOMER_610 or MetaCyc_GHKW_2013_MONOMER_611 or MetaCyc_GHKW_2013_MONOMER_612 or MetaCyc_GHKW_2013_MONOMER_613 or MetaCyc_GHKW_2013_MONOMER_614 or MetaCyc_GHKW_2013_MONOMER_615 or MetaCyc_GHKW_2013_MONOMER_616 or MetaCyc_GHKW_2013_MONOMER_617 or MetaCyc_GHKW_2013_MONOMER_618 or MetaCyc_GHKW_2013_MONOMER_619 or MetaCyc_GHKW_2013_MONOMER_620 or MetaCyc_GHKW_2013_MONOMER_621 or MetaCyc_GHKW_2013_MONOMER_622 or MetaCyc_GHKW_2013_MONOMER_623 or MetaCyc_GHKW_2013_MONOMER_624 or MetaCyc_GHKW_2013_MONOMER_625 or MetaCyc_GHKW_2013_MONOMER_626 or MetaCyc_GHKW_2013_MONOMER_627 or MetaCyc_GHKW_2013_MONOMER_628 or MetaCyc_GHKW_2013_MONOMER_629 or MetaCyc_GHKW_2013_MONOMER_630 or MetaCyc_GHKW_2013_MONOMER_631 or MetaCyc_GHKW_2013_MONOMER_632 or MetaCyc_GHKW_2013_MONOMER_633 or MetaCyc_GHKW_2013_MONOMER_634 or MetaCyc_GHKW_2013_MONOMER_635 or MetaCyc_GHKW_2013_MONOMER_636 or MetaCyc_GHKW_2013_MONOMER_637 or MetaCyc_GHKW_2013_MONOMER_638 or MetaCyc_GHKW_2013_MONOMER_639 or MetaCyc_GHKW_2013_MONOMER_640 or MetaCyc_GHKW_2013_MONOMER_641 or MetaCyc_GHKW_2013_MONOMER_642 or MetaCyc_GHKW_2013_MONOMER_643 or MetaCyc_GHKW_2013_MONOMER_644 or MetaCyc_GHKW_2013_MONOMER_645 or MetaCyc_GHKW_2013_MONOMER_646 or MetaCyc_GHKW_2013_MONOMER_647 or MetaCyc_GHKW_2013_MONOMER_648 or MetaCyc_GHKW_2013_MONOMER_649 or MetaCyc_GHKW_2013_MONOMER_650 or MetaCyc_GHKW_2013_MONOMER_651 or MetaCyc_GHKW_2013_MONOMER_652 or MetaCyc_GHKW_2013_MONOMER_653 or MetaCyc_GHKW_2013_MONOMER_654 or MetaCyc_GHKW_2013_MONOMER_655 or MetaCyc_GHKW_2013_MONOMER_656 or MetaCyc_GHKW_2013_MONOMER_657 or MetaCyc_GHKW_2013_MONOMER_658 or MetaCyc_GHKW_2013_MONOMER_659 or MetaCyc_GHKW_2013_MONOMER_660 or MetaCyc_GHKW_2013_MONOMER_661 or MetaCyc_GHKW_2013_MONOMER_662 or MetaCyc_GHKW_2013_MONOMER_663 or MetaCyc_GHKW_2013_MONOMER_664 or MetaCyc_GHKW_2013_MONOMER_665 or MetaCyc_GHKW_2013_MONOMER_666 or MetaCyc_GHKW_2013_MONOMER_667 or MetaCyc_GHKW_2013_MONOMER_668 or MetaCyc_GHKW_2013_MONOMER_669 or MetaCyc_GHKW_2013_MONOMER_670 or MetaCyc_GHKW_2013_MONOMER_671 or MetaCyc_GHKW_2013_MONOMER_672 or MetaCyc_GHKW_2013_MONOMER_673 or MetaCyc_GHKW_2013_MONOMER_674 or MetaCyc_GHKW_2013_MONOMER_675 or MetaCyc_GHKW_2013_MONOMER_676 or MetaCyc_GHKW_2013_MONOMER_677 or MetaCyc_GHKW_2013_MONOMER_678 or MetaCyc_GHKW_2013_MONOMER_679 or MetaCyc_GHKW_2013_MONOMER_680 or MetaCyc_GHKW_2013_MONOMER_681 or MetaCyc_GHKW_2013_MONOMER_682 or MetaCyc_GHKW_2013_MONOMER_683 or MetaCyc_GHKW_2013_MONOMER_684 or MetaCyc_GHKW_2013_MONOMER_685 or MetaCyc_GHKW_2013_MONOMER_686 or MetaCyc_GHKW_2013_MONOMER_687 or MetaCyc_GHKW_2013_MONOMER_688 or MetaCyc_GHKW_2013_MONOMER_689 or MetaCyc_GHKW_2013_MONOMER_690 or MetaCyc_GHKW_2013_MONOMER_691 or MetaCyc_GHKW_2013_MONOMER_692 or MetaCyc_GHKW_2013_MONOMER_693 or MetaCyc_GHKW_2013_MONOMER_694 or MetaCyc_GHKW_2013_MONOMER_695 or MetaCyc_GHKW_2013_MONOMER_696 or MetaCyc_GHKW_2013_MONOMER_697